Sphingolipid metabolism in Escherichia coli G58 1
Subsystem of AGORA2 Escherichia coli G58 1, a genome-scale metabolic model of Escherichia coli G58 1, version 2.01. It holds 10 reactions and 7 genes.

reaction | equation | compartment | EC | gene rule | PMID
AGAGGCERH: N-Acetyl-D-galactosaminyl-(N-acetylneuraminyl)-D-galactosyl-D-glucosylceramide Hydrolase | N-Acetyl-D-galactosaminyl-1,4-beta-N-acetylneuraminyl-2,3-alpha-D- galactosyl-1,4-beta-D-glucosylceramide + H2O <=> N-acetylneuraminate + GA2 | cytosol | - | WP_000871462.1 | -
DGALGCH: (N-Acetylneuraminyl)-D-galactosyl-D-glucosylceramide hydrolase | beta-D-Galactosyl-1,4-beta-D-glucosylceramide + N-acetylneuraminate <=> alpha-N-acetylneuraminosyl-(2->3)-beta-D-galactosyl-(1->4)-beta-D-glucosylceramide(1-) + H2O | cytosol | - | WP_000871462.1 | -
BGBGCGH: beta-D-Galactosyl-1,4-beta-D-glucosylceramide galactohydrolase | beta-D-Galactosyl-1,4-beta-D-glucosylceramide + H2O <=> D-Galactose + D-glucosyl-N-acylsphingosine | cytosol | - | WP_000177906.1 or BE95_RS19190 | -
BGSLGCGH: beta-D-Galactosyl-1,4-beta-D-glucosylceramide galactohydrolase | beta-D-Galactosyl-1,4-beta-D-glucosylceramide + H2O <=> beta D-Galactose + D-glucosyl-N-acylsphingosine | cytosol | - | BE95_RS19190 or WP_000177906.1 | -
NEU21: Sialidase, Cytosol (Neu2) | N-acetylneuraminosyl-D-galactosyl-N-acetyl-D-galactosaminyl-(N-acetylneuraminosyl)-D-galactosyl-D-glucosylceramide dianion + H2O => N-acetylneuraminate + ganglioside GM1 | cytosol | - | WP_000871462.1 | -
SERPT: Serine C-Palmitoyltransferase | H+ + Palmitoyl-CoA (n-C16:0CoA) + L-serine => (2S)-1-hydroxy-3-oxooctadecan-2-aminium + CO2 + CoA | cytosol | 2.3.1.50 | WP_000184811.1 | -
r0788: S-Adenosyl-L-Methionine:Methylethanolamine Phosphate N-Methyltransferase | N-methylethanolaminium phosphate(1-) + S-Adenosyl-L-methionine <=> Phosphodimethylethanolamine + S-Adenosyl-L-homocysteine + 2 H+ | cytosol | 2.1.1.103 | WP_000138997.1 | -
r0789: S-Adenosyl-L-Methionine:Phosphodimethylethanolamine N-Methyltransferase | Phosphodimethylethanolamine + S-Adenosyl-L-methionine <=> S-Adenosyl-L-homocysteine + choline phosphate(1-) | cytosol | 2.1.1.103 | WP_000138997.1 | -
HMR_0795: Sphingomyelin Phosphodiesterase | H2O + sphingomyelin betaine => choline phosphate(1-) + N-acylsphingosine + H+ | cytosol | 3.1.4.12 | BE95_RS00920 | -
SMS: Sphingomyelin Synthase (Homo Sapiens) | N-acylsphingosine + Phosphatidylcholine => diglyceride + sphingomyelin betaine | cytosol | - | WP_000461657.1 | -

Genes: WP_000871462.1, WP_000177906.1, BE95_RS19190, BE95_RS00920, WP_000184811.1, WP_000461657.1, WP_000138997.1